One subsystem of KBase model GCF_000008325.1, a genome-scale metabolic model of Methylococcus capsulatus str. Bath: 4 reactions and 6 genes.
The model file names no subsystems; reactions are grouped by the subsystem or pathway that their identifiers have in BiGG, VMH, KEGG or MetaCyc, so a group may be only a fragment of its pathway.

1. gamma-L-Glutamyl-L-cysteine:glycine ligase (ADP-forming), EC 6.3.2.3
   ATP + Glycine + gamma-Glutamylcysteine => ADP + Phosphate + GSH + H+  (cytosol)
   Genes: gshB [MCA_RS11455]

2. glutathione gamma-glutamylaminopeptidase, EC 2.3.2.2, 3.4.19.13
   H2O + GSH <=> L-Glutamate + Cys-Gly  (cytosol)
   Genes: ggt [MCA_RS10510]

3. L-Glutamate:L-cysteine gamma-ligase (ADP-forming), EC 6.3.2.2
   ATP + L-Glutamate + L-Cysteine => ADP + Phosphate + H+ + gamma-Glutamylcysteine  (cytosol)
   Genes: gshA [MCA_RS12100]

4. L-cysteinylglycine dipeptidase, EC 3.4.11.1, 3.4.11.2, 3.4.11.23
   H2O + Cys-Gly <=> Glycine + L-Cysteine  (cytosol)
   Genes: map [MCA_RS02810] or MCA_RS10275 or pepN [MCA_RS03825]

Genes: gshB, gshA, map, MCA_RS10275, pepN, ggt

Subsystem: Glutathione metabolism